A KEGG organism pathway
Organism: Streptomyces sp. Go40/10 (Prokaryotes > Bacteria > Actinomycetota > Streptomyces)
Derived from the reference map by orthology, which does not show that the pathway is active here.

## Reaction sequence 1
(1) Acetyl-CoA + Oxaloacetate <=> Citrate. Citrate + CoA <=> Acetyl-CoA + H2O + Oxaloacetate (R00351, EC 2.3.3.1). Catalysed by citrate synthase: KBP30_11755, KBP30_23035, KBP30_25840.
(2) Citrate <=> Isocitrate. Citrate <=> cis-Aconitate + H2O (R01325, EC 4.2.1.3). Catalysed by aconitate hydratase A / 2-methylisocitrate dehydratase: acnA (KBP30_11110). Then: Isocitrate <=> cis-Aconitate + H2O (R01900, EC 4.2.1.3). Catalysed by aconitate hydratase A / 2-methylisocitrate dehydratase: acnA. Alternatively: Citrate <=> Isocitrate (R01324, EC 4.2.1.3). Catalysed by aconitate hydratase A / 2-methylisocitrate dehydratase: acnA.
(3) Isocitrate => 2-Oxoglutarate. Isocitrate + NADP+ <=> Oxalosuccinate + NADPH + H+ (R01899, EC 1.1.1.42). Catalysed by isocitrate dehydrogenase: KBP30_06960. Then: Oxalosuccinate <=> 2-Oxoglutarate + CO2 (R00268, EC 1.1.1.42). Catalysed by isocitrate dehydrogenase: KBP30_06960. Alternatively: Isocitrate + NADP+ <=> 2-Oxoglutarate + CO2 + NADPH + H+ (R00267, EC 1.1.1.42). Catalysed by isocitrate dehydrogenase: KBP30_06960.
(4) 2-Oxoglutarate + Enzyme N6-(lipoyl)lysine => [Dihydrolipoyllysine-residue succinyltransferase] S-succinyldihydrolipoyllysine. 2-Oxoglutarate + Thiamin diphosphate <=> 3-Carboxy-1-hydroxypropyl-ThPP + CO2 (R00621, EC 1.2.4.2). Catalysed by multifunctional 2-oxoglutarate metabolism enzyme: KBP30_14840. Then: 3-Carboxy-1-hydroxypropyl-ThPP + Enzyme N6-(lipoyl)lysine <=> [Dihydrolipoyllysine-residue succinyltransferase] S-succinyldihydrolipoyllysine + Thiamin diphosphate (R03316, EC 1.2.4.2). Catalysed by multifunctional 2-oxoglutarate metabolism enzyme: KBP30_14840. Alternatively: 2-Oxoglutarate + Enzyme N6-(lipoyl)lysine <=> [Dihydrolipoyllysine-residue succinyltransferase] S-succinyldihydrolipoyllysine + CO2 (R01700, EC 1.2.4.2). Catalysed by multifunctional 2-oxoglutarate metabolism enzyme: KBP30_14840.
(5) [Dihydrolipoyllysine-residue succinyltransferase] S-succinyldihydrolipoyllysine <=> Succinyl-CoA + Enzyme N6-(dihydrolipoyl)lysine. Succinyl-CoA + Enzyme N6-(dihydrolipoyl)lysine <=> CoA + [Dihydrolipoyllysine-residue succinyltransferase] S-succinyldihydrolipoyllysine (R02570, EC 2.3.1.61). Catalysed by multifunctional 2-oxoglutarate metabolism enzyme: KBP30_14840.
(6) Enzyme N6-(dihydrolipoyl)lysine <=> Enzyme N6-(lipoyl)lysine. Enzyme N6-(dihydrolipoyl)lysine + NAD+ <=> Enzyme N6-(lipoyl)lysine + NADH + H+ (R07618, EC 1.8.1.4). Catalysed by dihydrolipoyl dehydrogenase: lpdA (KBP30_10710), lpdA (KBP30_28825).
Alternative to steps 4-5: 2-Oxoglutarate <=> Succinyl-CoA. 2 Reduced ferredoxin + Succinyl-CoA + CO2 + 2 H+ <=> 2 Oxidized ferredoxin + 2-Oxoglutarate + CoA (R01197, EC 1.2.7.11, 1.2.7.3). Catalysed by 2-oxoglutarate/2-oxoacid ferredoxin oxidoreductase subunit alpha: KBP30_17805; 2-oxoglutarate/2-oxoacid ferredoxin oxidoreductase subunit beta: KBP30_17810.
(7) Succinyl-CoA <=> Succinate. ATP + Succinate + CoA <=> ADP + Orthophosphate + Succinyl-CoA (R00405, EC 6.2.1.5). Catalysed by succinyl-CoA synthetase alpha subunit: sucD (KBP30_16990); succinyl-CoA synthetase beta subunit: sucC (KBP30_16995).
(8) Succinate <=> Fumarate. Quinone + Succinate <=> Hydroquinone + Fumarate (R02164, EC 1.3.5.1). Catalysed by succinate dehydrogenase flavoprotein subunit: KBP30_06335, KBP30_15745, sdhA (KBP30_16740); succinate dehydrogenase iron-sulfur subunit: KBP30_06330, KBP30_15750, KBP30_16745; succinate dehydrogenase cytochrome b subunit: KBP30_06340, sdhC (KBP30_16730); succinate dehydrogenase membrane anchor subunit: KBP30_16735.
(9) Fumarate <=> (S)-Malate. (S)-Malate <=> Fumarate + H2O (R01082, EC 4.2.1.2). Catalysed by fumarate hydratase, class I: KBP30_15915; fumarate hydratase, class II: KBP30_15925.
(10) (S)-Malate <=> Oxaloacetate. (S)-Malate + NAD+ <=> Oxaloacetate + NADH + H+ (R00342, EC 1.1.1.37). Catalysed by malate dehydrogenase: KBP30_16920.

## Reaction sequence 2
(1) Pyruvate + Thiamin diphosphate => 2-(alpha-Hydroxyethyl)thiamine diphosphate. Pyruvate + Thiamin diphosphate <=> 2-(alpha-Hydroxyethyl)thiamine diphosphate + CO2 (R00014, EC 1.2.4.1). Catalysed by pyruvate dehydrogenase E1 component: aceE (KBP30_27610), aceE (KBP30_28810).
(2) 2-(alpha-Hydroxyethyl)thiamine diphosphate + Enzyme N6-(lipoyl)lysine <=> [Dihydrolipoyllysine-residue acetyltransferase] S-acetyldihydrolipoyllysine + Thiamin diphosphate (R03270, EC 1.2.4.1). Catalysed by pyruvate dehydrogenase E1 component: aceE.
(3) [Dihydrolipoyllysine-residue acetyltransferase] S-acetyldihydrolipoyllysine <=> Acetyl-CoA + Enzyme N6-(dihydrolipoyl)lysine. Acetyl-CoA + Enzyme N6-(dihydrolipoyl)lysine <=> CoA + [Dihydrolipoyllysine-residue acetyltransferase] S-acetyldihydrolipoyllysine (R02569, EC 2.3.1.12). Catalysed by pyruvate dehydrogenase E2 component (dihydrolipoyllysine-residue acetyltransferase): sucB (KBP30_28820).
Alternative to steps 1-3: Pyruvate => Acetyl-CoA. Pyruvate + CoA + NAD+ <=> Acetyl-CoA + CO2 + NADH + H+ (R00209, EC 1.2.1.104). Catalysed by pyruvate dehydrogenase E1 component: aceE; dihydrolipoyl dehydrogenase: lpdA; pyruvate dehydrogenase E2 component (dihydrolipoyllysine-residue acetyltransferase): sucB. Alternatively: 2 Reduced ferredoxin + Acetyl-CoA + CO2 + 2 H+ <=> 2 Oxidized ferredoxin + Pyruvate + CoA (R01196, EC 1.2.7.11). Catalysed by 2-oxoglutarate/2-oxoacid ferredoxin oxidoreductase subunit alpha: KBP30_17805; 2-oxoglutarate/2-oxoacid ferredoxin oxidoreductase subunit beta: KBP30_17810.
(4) Enzyme N6-(dihydrolipoyl)lysine <=> Enzyme N6-(lipoyl)lysine. Reaction R07618 (lpdA), as in step 6 of reaction sequence 1.

## Further reactions
Oxaloacetate => Phosphoenolpyruvate. GTP + Oxaloacetate <=> GDP + Phosphoenolpyruvate + CO2 (R00431, EC 4.1.1.32). Catalysed by phosphoenolpyruvate carboxykinase (GTP): KBP30_16200.
Oxaloacetate => Phosphoenolpyruvate. ITP + Oxaloacetate <=> IDP + Phosphoenolpyruvate + CO2 (R00726, EC 4.1.1.32). Catalysed by phosphoenolpyruvate carboxykinase (GTP): KBP30_16200.
Pyruvate => Oxaloacetate. ATP + Pyruvate + HCO3- <=> ADP + Orthophosphate + Oxaloacetate (R00344, EC 6.4.1.1). Catalysed by pyruvate carboxylase: KBP30_04895.

## Compounds on the reference map, across all species
Pyruvate; Acetyl-CoA; 2-Oxoglutarate; Oxaloacetate; Succinate; Thiamin diphosphate; Phosphoenolpyruvate; Succinyl-CoA; Fumarate; (S)-Malate; Citrate; Isocitrate; cis-Aconitate; 2-(alpha-Hydroxyethyl)thiamine diphosphate; Oxalosuccinate; 3-Carboxy-1-hydroxypropyl-ThPP; Enzyme N6-(lipoyl)lysine; Enzyme N6-(dihydrolipoyl)lysine; [Dihydrolipoyllysine-residue succinyltransferase] S-succinyldihydrolipoyllysine; [Dihydrolipoyllysine-residue acetyltransferase] S-acetyldihydrolipoyllysine

Name of this pathway: Citrate cycle (TCA cycle) - Streptomyces sp. Go40/10
KEGG pathway stgo00020
Class: Metabolism > Carbohydrate metabolism

The citrate cycle (TCA cycle, Krebs cycle) is an important aerobic pathway for the final steps of the oxidation of carbohydrates and fatty acids. The cycle starts with acetyl-CoA, the activated form of acetate, derived from glycolysis and pyruvate oxidation for carbohydrates and from beta oxidation of fatty acids. The two-carbon acetyl group in acetyl-CoA is transferred to the four-carbon compound of oxaloacetate to form the six-carbon compound of citrate. In a series of reactions two carbons in citrate are oxidized to CO2 and the reaction pathway supplies NADH for use in the oxidative phosphorylation and other metabolic processes. The pathway also supplies important precursor metabolites including 2-oxoglutarate. At the end of the cycle the remaining four-carbon part is transformed back to oxaloacetate. According to the genome sequence data, many organisms seem to lack genes for the full cycle, but contain genes for specific segments.

## Modules complete in this genome
Citrate cycle, first carbon oxidation, oxaloacetate => 2-oxoglutarate (M00010)
Citrate cycle, second carbon oxidation, 2-oxoglutarate => oxaloacetate (M00011)
Gluconeogenesis, oxaloacetate => fructose-6P (M00003)
Citrate cycle (TCA cycle, Krebs cycle) (M00009)
Pyruvate oxidation, pyruvate => acetyl-CoA (M00307)

## Related pathways
Glycolysis / Gluconeogenesis; Ascorbate and aldarate metabolism; Fatty acid biosynthesis; Fatty acid degradation; Oxidative phosphorylation; Arginine biosynthesis; Alanine, aspartate and glutamate metabolism; Valine, leucine and isoleucine degradation; Tyrosine metabolism; D-Amino acid metabolism; Glyoxylate and dicarboxylate metabolism
